Glyoxylate Metabolism in an organism or community that the file does not name
Subsystem of (+DemandPHBrxns)_Model (EnuhBlaise/Halomonas-elongata-Genome-Scale-Model), a genome-scale metabolic model of an organism or community that the file does not name. It holds 3 reactions and 3 genes.
The model file names no subsystems; reactions are grouped by the subsystem or pathway that their identifiers have in BiGG, VMH, KEGG or MetaCyc, so a group may be only a fragment of its pathway.

1. Glyoxalate carboligase, EC 4.1.1.47
   2 Glyoxylate + H+ -> 2-Hydroxy-3-oxopropanoate + CO2  (cytosol)
   Genes: fig_6666666_879901_peg_1166

2. Glycolate dehydrogenase (NAD), EC 1.1.1.79
   Glyoxylate + H+ + Nicotinamide adenine dinucleotide - reduced -> Glycolate + Nicotinamide adenine dinucleotide  (cytosol)
   Genes: fig_6666666_879901_peg_2660 or fig_6666666_879901_peg_864

3. Glycolate dehydrogenase (NADP), EC 1.1.1.79
   Glyoxylate + H+ + Nicotinamide adenine dinucleotide phosphate - reduced -> Glycolate + Nicotinamide adenine dinucleotide phosphate  (cytosol)
   Genes: fig_6666666_879901_peg_2660 or fig_6666666_879901_peg_864